# Bacterial secretion system - Arthrobacter sp. YN
KEGG pathway arn03070
Organism: Arthrobacter sp. YN (Prokaryotes > Bacteria > Actinomycetota > Arthrobacter)
Derived from the reference map by orthology, which does not show that the pathway is active here.
Only part of this genome's gene assignments is listed here.
Class: Environmental Information Processing > Membrane transport

[Genes]
  CGK93_15575: preprotein translocase subunit SecA [K03070; EC 7.4.2.8]
  secD (CGK93_13310): preprotein translocase subunit SecD [K03072]
  secF (CGK93_13305): preprotein translocase subunit SecF [K03074]
  CGK93_14435: signal recognition particle protein [K03106; EC 3.6.5.4]
  tatC (CGK93_12675): sec-independent protein translocase protein TatC [K03118]
  CGK93_09840: hypothetical protein [K03205; EC 7.4.2.8]
  yajC (CGK93_13315): preprotein translocase subunit YajC [K03210]
  CGK93_23365: membrane protein insertase YidC [K03217]
